One subsystem of Nocardia farcinica IFM 10152 (ModelSEED/ProjectNotebooks), a genome-scale metabolic model of Nocardia farcinica IFM 10152: 43 reactions and 30 genes.
The model file names no subsystems; reactions are grouped by the subsystem or pathway that their identifiers have in BiGG, VMH, KEGG or MetaCyc, so a group may be only a fragment of its pathway.

1. rxn07588, EC 2.1.1.-, 2.1.1.132
   Cobalt-precorrin 6B + S-Adenosyl-L-methionine <-> H+ + S-Adenosyl-homocysteine + Cobalt-precorrin 7  (cytosol)
   Genes: peg_3089

2. rxn07589, EC 2.1.1.196
   S-Adenosyl-L-methionine + Cobalt-precorrin 7 <-> S-Adenosyl-homocysteine + CO2 + Cobalt-precorrin 8  (cytosol)
   Genes: peg_3089

3. precorrin-3B C17-methyltransferase, EC 2.1.1.131
   S-Adenosyl-L-methionine + Cobalt-precorrin 3 <-> H+ + Cobalt-precorrin 4 + S-Adenosyl-homocysteine  (cytosol)
   Genes: peg_3086

4. cobalt-precorrin-4 methyltransferase, EC 2.1.1.133
   Cobalt-precorrin 4 + S-Adenosyl-L-methionine <-> Cobalt-precorrin 5 + S-Adenosyl-homocysteine  (cytosol)
   Genes: peg_4837

5. S-Adenosyl-L-methionine:precorrin-4 C20-methyltransferase, EC 2.1.1.130
   H+ + S-Adenosyl-L-methionine + Precorrin 2 <-> S-Adenosyl-homocysteine + Precorrin 3A  (cytosol)
   Genes: peg_3086

6. S-Adenosyl-L-methionine:1-precorrin-6Y C5,15-methyltransferase, EC 2.1.1.132
   Precorrin 6B + 2 S-Adenosyl-L-methionine <-> 2 H+ + 2 S-Adenosyl-homocysteine + CO2 + Precorrin 8  (cytosol)
   Genes: peg_3089

7. Precorrin 5 <=> Precorrin 6X, EC 2.1.1.152
   S-Adenosyl-L-methionine + H2O + Precorrin 5 <-> Acetate + 2 H+ + Precorrin 6A + S-Adenosyl-homocysteine  (cytosol)
   Genes: peg_4824

8. S-adenosyl-L-methionine:precorrin-4 C11 methyltransferase, EC 2.1.1.133
   Precorrin 4 + S-Adenosyl-L-methionine <-> H+ + S-Adenosyl-homocysteine + Precorrin 5  (cytosol)
   Genes: peg_4837

9. S-Adenosyl-L-methionine:precorrin-3B C17-methyltransferase, EC 2.1.1.131
   Precorrin 3B + S-Adenosyl-L-methionine <-> 2 H+ + S-Adenosyl-homocysteine + Precorrin 4  (cytosol)
   Genes: peg_3086

10. S-Adenosyl-L-methionine:uroporphyrin-III C-methyltransferase, EC 2.1.1.107
   2 S-Adenosyl-L-methionine + UroporphyrinogenIII <-> 2 H+ + 2 S-Adenosyl-homocysteine + Precorrin 2  (cytosol)
   Genes: peg_3935 or peg_4966

11. S-Adenosyl-L-methionine:uroporphyrin-III C-methyltransferase, EC 1.3.1.76
   NAD + Precorrin 2 <-> H+ + NADH + Sirohydrochlorin  (cytosol)
   Genes: peg_3935 or peg_4966

12. sirohydrochlorin cobalt-lyase, EC 4.99.1.3
   2 H+ + Co2+ + Sirohydrochlorin <-> Cobalt-precorrin 2  (cytosol)
   Genes: peg_1445

13. S-Adenosyl-L-methionine:uroporphyrin-III C-methyltransferase, EC 4.99.1.4
   Siroheme + 2 H+ <-> Fe2+ + Sirohydrochlorin  (cytosol)
   Genes: peg_3935

14. Fe(II):oxygen oxidoreductase, EC 1.16.3.1
   4 H+ + O2 + 4 Fe2+ <-> 4 fe3 + 2 H2O  (cytosol)
   Genes: peg_1331

15. Protoporphyrin ferro-lyase, EC 4.99.1.1
   Protoporphyrin + Fe2+ <-> 2 H+ + Heme  (cytosol)
   Genes: peg_3394

16. Heme O synthase, EC 2.5.1.-
   H2O + Heme + Farnesyldiphosphate <-> PPi + hemeO  (cytosol)
   Genes: peg_3486

17. Precorrin 8X 11,12-methylmutase, EC 5.4.1.2, 5.4.99.61
   H+ + Precorrin 8 <-> Hydrogenobyrinate  (cytosol)
   Genes: peg_3085

18. precorrin-8X methylmutase, EC 5.4.1.2, 5.4.99.60
   Cobalt-precorrin 8 <-> Cobyrinate  (cytosol)
   Genes: peg_3085

19. rxn06979, EC 6.3.5.11
   2 ATP + 2 L-Glutamine + 2 H2O + Cobyrinate <-> 2 ADP + 2 Phosphate + 2 H+ + Cob(II)yrinate diamide + 2 L-Glutamate  (cytosol)
   Genes: peg_3939

20. L-Glutamate:tRNA(Glu) ligase (AMP-forming), EC 6.1.1.17, 6.1.1.24
   H+ + ATP + tRNA-Glu + L-Glutamate -> AMP + PPi + L-Glutamyl-tRNA-Glu  (cytosol)
   Genes: peg_4065

21. L-glutamate-semialdehyde: NADP+, EC 1.2.1.70
   NADPH + H+ + L-Glutamyl-tRNA-Glu <-> L-Glutamate1-semialdehyde + NADP + tRNA-Glu  (cytosol)
   Genes: peg_4968

22. (S)-4-Amino-5-oxopentanoate 4,5-aminomutase, EC 5.4.3.8
   5-Aminolevulinate <-> L-Glutamate1-semialdehyde  (cytosol)
   Genes: peg_4956

23. adenosylcobyric acid synthase (glutamine-hydrolysing), EC 6.3.5.10
   Adenosyl cobyrinate diamide + 4 ATP + 4 L-Glutamine + 4 H2O <-> 4 ADP + 4 Phosphate + 4 H+ + Adenosylcobyric acid + 4 L-Glutamate  (cytosol)
   Genes: peg_3946

24. adenosylcobyric acid:(R)-1-aminopropan-2-ol ligase (ADP-forming), EC 6.3.1.10
   ATP + Adenosylcobyric acid + 1-Aminopropan-2-ol <-> ADP + Phosphate + H+ + Adenosyl cobinamide  (cytosol)
   Genes: peg_1648

25. ATP:cobinamide Cobeta-adenosyltransferase, EC 2.5.1.17
   Cobinamide + ATP <-> Triphosphate + Adenosyl cobinamide  (cytosol)
   Genes: peg_3940 or peg_1103

26. ATP:cob(I)yrinic acid-a,c-diamide Cobeta-adenosyltransferase, EC 2.5.1.17
   ATP + Cob(I)yrinate diamide <-> Adenosyl cobyrinate diamide + Triphosphate  (cytosol)
   Genes: peg_3940 or peg_1103

27. cob(I)alamin adenosyltransferase, EC 2.5.1.17
   ATP + Cbl <-> Calomide + Triphosphate  (cytosol)
   Genes: peg_3940 or peg_1103

28. Adenosylcobalamin 5'-phosphate synthase, EC 2.7.8.26
   alpha-Ribazole + Adenosylcobinamide-GDP <-> Calomide + GMP  (cytosol)
   Genes: peg_1715

29. Adenosyl cobinamide kinase, EC 2.7.1.156
   ATP + Adenosyl cobinamide <-> Adenosyl cobinamide phosphate + ADP + H+  (cytosol)
   Genes: peg_1717

30. adenosylcobyric acid:(R)-1-aminopropan-2-yl phosphate ligase, EC 6.3.1.10
   (R)-1-Aminopropan-2-yl phosphate + ATP + Adenosylcobyric acid <-> Adenosyl cobinamide phosphate + ADP + Phosphate + 2 H+  (cytosol)
   Genes: peg_1648

31. Adenosyl cobinamide phosphate guanyltransferase, EC 2.7.7.62
   Adenosyl cobinamide phosphate + H+ + GTP <-> PPi + Adenosylcobinamide-GDP  (cytosol)
   Genes: peg_1717

32. rxn04413, EC 2.7.1.156
   GTP + Adenosyl cobinamide <-> Adenosyl cobinamide phosphate + H+ + GDP  (cytosol)
   Genes: peg_1717

33. cob(II)yrinic acid-a,c-diamide:FMN oxidoreductase, EC 1.16.8.1
   2 Cob(II)yrinate diamide + flavin_mononucleotide reduced_C17H22N4O9P <-> FMN + 2 H+ + 2 Cob(I)yrinate diamide  (cytosol)
   Genes: peg_4430

34. L-threonine-O-3-phosphate carboxy-lyase, EC 4.1.1.81
   H+ + L-Threonine phosphate -> (R)-1-Aminopropan-2-yl phosphate + CO2  (cytosol)
   Genes: peg_1652

35. 5-Aminolevulinate hydro-lyase(adding 5-aminolevulinate and, EC 4.2.1.24
   2 5-Aminolevulinate -> H+ + 2 H2O + Porphobilinogen  (cytosol)
   Genes: peg_4964

36. Porphobilinogen ammonia-lyase (polymerizing), EC 2.5.1.61, 4.3.1.8
   H2O + 4 Porphobilinogen -> 4 NH3 + Hydroxymethylbilane  (cytosol)
   Genes: peg_4967

37. Hydroxymethylbilane hydro-lyase(cyclizing), EC 4.2.1.75
   Hydroxymethylbilane <-> H2O + UroporphyrinogenIII  (cytosol)
   Genes: peg_4966

38. Uroporphyrinogen-III carboxy-lyase, EC 4.1.1.37
   4 H+ + UroporphyrinogenIII <-> 4 CO2 + CoproporphyrinogenIII  (cytosol)
   Genes: peg_3641

39. Coproporphyrinogen:oxygen oxidoreductase(decarboxylating), EC 1.3.3.3
   2 H+ + O2 + CoproporphyrinogenIII <-> ProtoporphyrinogenIX + 2 CO2 + 2 H2O  (cytosol)
   Genes: GAP

40. Protoporphyrinogen-IX:oxygen oxidoreductase, EC 1.3.3.4
   2 ProtoporphyrinogenIX + 3 O2 <-> 2 Protoporphyrin + 6 H2O  (cytosol)
   Genes: peg_3640

41. Nicotinate-nucleotide:dimethylbenzimidazole, EC 2.4.2.21
   Dimethylbenzimidazole + Nicotinate ribonucleotide <-> H+ + Niacin + alpha-Ribazole 5'-phosphate  (cytosol)
   Genes: peg_1716

42. alpha-ribazole 5-phosphate phosphatase, EC 3.1.3.73
   H2O + alpha-Ribazole 5'-phosphate -> Phosphate + H+ + alpha-Ribazole  (cytosol)
   Genes: INITIAL

43. Uroporphyrinogen I carboxy-lyase, EC 4.1.1.37
   4 H+ + UroporphyrinogenI <-> CoproporphyrinogenI + 4 CO2  (cytosol)
   Genes: peg_3641

Subsystem: Porphyrin and chlorophyll metabolism